Tryptophan metabolism in Clostridium botulinum A str. ATCC 19397
Subsystem of AGORA 1.03 Clostridium botulinum A str. ATCC 19397, a genome-scale metabolic model of Clostridium botulinum A str. ATCC 19397. It holds 13 reactions and 13 genes.

- 2 Acetyl-CoA <-> Acetoacetyl-CoA + CoA in the cytosol. Acetyl Coenzyme A C-Acetyltransferase (EC 2.3.1.9), encoded by g.1488.peg.2827.
- C-(3-Indolyl)-glycerol 3-phosphate + L-serine -> Glyceraldehyde 3-phosphate + H2O + L-tryptophan in the cytosol. tryptophan synthase (indoleglycerol phosphate) (EC 4.2.1.20), encoded by g.1488.peg.3142.
- H+ + L-tryptophan -> CO2 + tryptaminium in the cytosol. L-Tryptophan Decarboxy-Lyase (EC 4.1.1.28), encoded by g.1488.peg.1698.
- O2 + L-tryptophan <-> CO2 + H2O + Indole-3-acetamide in the cytosol. Tryptophan 2-monooxygenase, encoded by g.1488.peg.787.
- H2O + L-tryptophan -> Indole + Ammonium + pyruvate in the cytosol. Tryptophanase (L-tryptophan) irreversible, no gene assigned.
- Indole + L-serine -> H2O + L-tryptophan in the cytosol. tryptophan synthase (indole) (EC 4.2.1.122, 4.2.1.20), encoded by g.1488.peg.3142.
- 2-Oxoglutarate + L-tryptophan <-> L-glutamate(1-) + Indolepyruvate in the cytosol. tryptophan transaminase (EC 2.6.1.27), encoded by 441770.6.peg.1519.
- H+ + Indolepyruvate + NADH <-> Indolelactate + NAD+ in the cytosol. Indolepyruvate oxidoreductase, encoded by 441770.6.peg.3216.
- ATP + CoA + Indolelactate <-> ADP + Indolelactyl-CoA + phosphate in the cytosol. Indolelactyl-CoA synthetase, encoded by 441770.6.peg.3225.
- Indolelactyl-CoA -> H2O + Indoleacrylyl-CoA in the cytosol. Indolelactyl-CoA dehydratase, encoded by 441770.6.peg.3221 and 441770.6.peg.3222.
- Oxidized ferredoxin + 2 H+ + Indoleacrylyl-CoA + 2 NADH <-> Reduced ferredoxin + Indolepropionyl-CoA + 2 NAD+ in the cytosol. Indoleacrylyl-CoA oxidoreductase, electron bifurcating, encoded by 441770.6.peg.3218 and 441770.6.peg.3219 and 441770.6.peg.3220.
- Indolelactate + Indolepropionyl-CoA <-> Indolelactyl-CoA + Indolepropionate in the cytosol. Indolepropionyl-CoA:Indolelactate CoA-transferase, encoded by 441770.6.peg.3224.
- C-(3-Indolyl)-glycerol 3-phosphate -> Glyceraldehyde 3-phosphate + Indole in the cytosol. tryptophan synthase (indoleglycerol phosphate) (EC 4.1.2.8, 4.2.1.20), encoded by g.1488.peg.3142.

Genes: g.1488.peg.2827, 441770.6.peg.3218, 441770.6.peg.3219, 441770.6.peg.3220, 441770.6.peg.3221, 441770.6.peg.3222, 441770.6.peg.3225, 441770.6.peg.3224, 441770.6.peg.3216, g.1488.peg.1698, g.1488.peg.787, g.1488.peg.3142, 441770.6.peg.1519